One subsystem of CS_bin_19_pep (JianfengLiu1/Biohydrogen_GEMs_iMeta), a genome-scale metabolic model of an organism or community that the file does not name: 8 reactions and 2 genes.
The model file names no subsystems; reactions are grouped by the subsystem or pathway that their identifiers have in BiGG, VMH, KEGG or MetaCyc, so a group may be only a fragment of its pathway.

- H2O + NADH => (R)-NADHX in the cytosol. NADH hydratase, encoded by CS_bin_19_GM000466 (can also be spontaneous).
- Adenosine 5'-(3-{5-[(2S)-5-carbamoyl-2-hydroxy-3,4-dihydropyridin-1-yl]-5-deoxy-?-D-ribofuranosyl} dihydrogen diphosphate) <=> (R)-NADHX in the cytosol. NADHX epimerase, encoded by CS_bin_19_GM000724.
- H2O + NADH => Adenosine 5'-(3-{5-[(2S)-5-carbamoyl-2-hydroxy-3,4-dihydropyridin-1-yl]-5-deoxy-?-D-ribofuranosyl} dihydrogen diphosphate) in the cytosol. NADH hydratase, encoded by CS_bin_19_GM000466 (can also be spontaneous).
- ADP + Adenosine 5'-(3-{5-[(2S)-5-carbamoyl-2-hydroxy-3,4-dihydropyridin-1-yl]-5-deoxy-?-D-ribofuranosyl} dihydrogen diphosphate) => AMP + H+ + NADH + Phosphate in the cytosol. NADHX dehydratase, encoded by CS_bin_19_GM000724.
- H2O + NADPH => (R)-NADPHX in the cytosol. NADPH hydratase, encoded by CS_bin_19_GM000466 (can also be spontaneous).
- (R)-NADPHX <=> (S)-NADPHX in the cytosol. NADPHX epimerase, encoded by CS_bin_19_GM000724.
- ADP + (S)-NADPHX => AMP + H+ + NADPH + Phosphate in the cytosol. NADPHX dehydratase, encoded by CS_bin_19_GM000724.
- H2O + NADPH => (S)-NADPHX in the cytosol. NADPH hydratase, encoded by CS_bin_19_GM000466 (can also be spontaneous).

Subsystem: Metabolite Repair